KBase model GCF_000013885.1: Glycine, serine and threonine metabolism
Organism: Nitrobacter hamburgensis X14
20 reactions and 21 genes.
The model file names no subsystems; reactions are grouped by the subsystem or pathway that their identifiers have in BiGG, VMH, KEGG or MetaCyc, so a group may be only a fragment of its pathway.

reaction | equation | compartment | EC | gene rule | PMID
rxn00337_c0: ATP:L-aspartate 4-phosphotransferase | ATP + L-Aspartate <=> ADP + 4-Phospho-L-aspartate | cytosol | 2.7.2.4 | NHAM_RS02445 | -
rxn01643_c0: L-Aspartate-4-semialdehyde:NADP+ oxidoreductase (phosphorylating) | NADPH + H+ + 4-Phospho-L-aspartate => NADP + Phosphate + L-Aspartate4-semialdehyde | cytosol | 1.2.1.11 | NHAM_RS18425 | -
rxn01301_c0: L-Homoserine:NAD+ oxidoreductase | NAD + L-Homoserine <=> NADH + H+ + L-Aspartate4-semialdehyde | cytosol | 1.1.1.3 | NHAM_RS11765 | -
rxn01302_c0: L-Homoserine:NADP+ oxidoreductase | NADP + L-Homoserine <=> NADPH + H+ + L-Aspartate4-semialdehyde | cytosol | 1.1.1.3 | NHAM_RS11765 | -
rxn01102_c0: ATP:(R)-glycerate 3-phosphotransferase | ATP + Glycerate <=> ADP + H+ + 3-Phosphoglycerate | cytosol | 2.7.1.31 | NHAM_RS03405 | -
rxn01101_c0: 3-Phospho-D-glycerate:NAD+ 2-oxidoreductase | NAD + 3-Phosphoglycerate <=> NADH + H+ + 3-Phosphonooxypyruvate | cytosol | 1.1.1.95 | NHAM_RS02230 and NHAM_RS14945 and NHAM_RS05710 | -
rxn02914_c0: 3-Phosphoserine:2-oxoglutarate aminotransferase | 2-Oxoglutarate + phosphoserine <=> L-Glutamate + 3-Phosphonooxypyruvate | cytosol | 2.6.1.52 | NHAM_RS05705 | -
rxn00269_c0: glycine:oxygen oxidoreductase (deaminating) | H2O + O2 + Glycine => NH3 + H2O2 + Glyoxalate | cytosol | 1.4.3.19, 1.4.3.2, 1.4.3.3 | NHAM_RS14835 | -
rxn01013_c0: D-Glycerate:NADP+ 2-oxidoreductase | NADP + Glycerate <=> NADPH + H+ + Hydroxypyruvate | cytosol | 1.1.1.79, 1.1.1.81 | NHAM_RS00220 | -
rxn01011_c0: D-Glycerate:NAD+ 2-oxidoreductase | NAD + Glycerate <=> NADH + H+ + Hydroxypyruvate | cytosol | 1.1.1.26, 1.1.1.29, 1.1.1.81 | NHAM_RS00220 | -
rxn01300_c0: ATP:L-homoserine O-phosphotransferase | ATP + L-Homoserine <=> ADP + H+ + O-Phospho-L-homoserine | cytosol | 2.7.1.39 | NHAM_RS19200 | -
rxn01069_c0: O-phospho-L-homoserine phosphate-lyase (adding water;L-threonine-forming) | H2O + O-Phospho-L-homoserine => Phosphate + L-Threonine | cytosol | 4.2.3.1, 4.2.99.2 | NHAM_RS01320 | -
rxn00737_c0: L-threonine ammonia-lyase (2-oxobutanoate-forming) | L-Threonine => NH3 + 2-Oxobutyrate | cytosol | 4.3.1.19 | NHAM_RS13655 | -
rxn00420_c0: O-phospho-L-serine phosphohydrolase | H2O + phosphoserine => Phosphate + L-Serine | cytosol | 3.1.3.3 | NHAM_RS13960 | -
rxn00692_c0: 5,10-Methylenetetrahydrofolate:glycine hydroxymethyltransferase | H2O + Glycine + 5-10-Methylenetetrahydrofolate <=> L-Serine + Tetrahydrofolate | cytosol | 2.1.2.1 | NHAM_RS09280 | -
rxn01964_c0: L-serine hydro-lyase [adding 1-C-(indol-3-yl)glycerol 3-phosphate; L-tryptophan and glyceraldehyde-3-phosphate-forming] | L-Serine + Indoleglycerol phosphate => H2O + L-Tryptophan + Glyceraldehyde3-phosphate | cytosol | 4.2.1.20 | NHAM_RS00310 and NHAM_RS00305 | -
rxn06600_c0: S-aminomethyldihydrolipoylprotein:(6S)-tetrahydrofolate aminomethyltransferase (ammonia-forming) | Tetrahydrofolate + S-Aminomethyldihydrolipoylprotein => NH3 + 5-10-Methylenetetrahydrofolate + Dihydrolipolprotein | cytosol | 2.1.2.10 | NHAM_RS08280 and NHAM_RS08275 | -
rxn06493_c0: dihydrolipoylprotein:NAD+ oxidoreductase | NAD + Dihydrolipolprotein <=> NADH + H+ + Lipoylprotein | cytosol | 1.8.1.4 | (NHAM_RS08270 and NHAM_RS08275) or NHAM_RS08275 | -
rxn06377_c0: glycine:lipoylprotein oxidoreductase (decarboxylating and acceptor-aminomethylating) | Glycine + H+ + Lipoylprotein => CO2 + S-Aminomethyldihydrolipoylprotein | cytosol | 1.4.4.2 | NHAM_RS08270 | -
rxn00599_c0: Succinyl-CoA:glycine C-succinyl-transferase(decarboxylating) | Glycine + H+ + Succinyl-CoA => CoA + CO2 + 5-Aminolevulinate | cytosol | 2.3.1.37 | NHAM_RS01390 | -

Genes: NHAM_RS08270, NHAM_RS08275, NHAM_RS02445, NHAM_RS03405, NHAM_RS09280, NHAM_RS14835, NHAM_RS11765, NHAM_RS18425, NHAM_RS13655, NHAM_RS00220, NHAM_RS19200, NHAM_RS13960, NHAM_RS01320, NHAM_RS01390, NHAM_RS02230, NHAM_RS14945, NHAM_RS05710, NHAM_RS08280, NHAM_RS00310, NHAM_RS00305, NHAM_RS05705